A KEGG organism pathway
Organism: Cronobacter sakazakii ES15 (Prokaryotes > Bacteria > Enterobacteria > Cronobacter) (part 7 of 9)
Genes are placed on KEGG's reference pathway by orthology. The organism may not use every step.

Further reactions:
* L-Phenylalanine <=> 2-Phenylacetamide. L-Phenylalanine + Oxygen <=> 2-Phenylacetamide + CO2 (R00698, EC 1.11.1.21). Catalysed by catalase-peroxidase: katG (ES15_0652).
* Mandelonitrile <=> Prunasin. Prunasin + H2O <=> Mandelonitrile + D-Glucose (R02558, EC 3.2.1.21). Catalysed by beta-glucosidase: bglX1 (ES15_1350).
* Prunasin <=> Amygdalin. Prunasin + D-Glucose <=> Amygdalin + H2O (R02985, EC 3.2.1.21). Catalysed by beta-glucosidase: bglX1.
* Quercetin <=> Isoquercitrin. Isoquercitrin + H2O <=> Quercetin + beta-D-Glucose (R13065, EC 3.2.1.21). Catalysed by beta-glucosidase: bglX1.
* 4-Coumaryl alcohol <=> p-Hydroxyphenyl lignin (R04007, EC 1.11.1.21). Catalysed by catalase-peroxidase: katG.
* Coniferyl alcohol <=> Guaiacyl lignin (R02596, EC 1.11.1.21). Catalysed by catalase-peroxidase: katG.
* Sinapyl alcohol <=> Syringyl lignin (R03919, EC 1.11.1.21). Catalysed by catalase-peroxidase: katG.
* Itaconate <=> Itaconyl-CoA. ATP + Itaconate + CoA <=> ADP + Orthophosphate + Itaconyl-CoA (R02404, EC 6.2.1.5). Catalysed by succinyl-CoA synthetase alpha subunit: sucD; succinyl-CoA synthetase beta subunit: sucC.
* Glycerone phosphate <=> Methylglyoxal. Glycerone phosphate <=> Methylglyoxal + Orthophosphate (R01016, EC 4.2.3.3). Catalysed by methylglyoxal synthase: mgsA (ES15_2483).
* 2-Deoxy-5-keto-D-gluconic acid 6-phosphate <=> 2-Deoxy-5-keto-D-gluconic acid. 2-Deoxy-5-keto-D-gluconic acid + ATP <=> 2-Deoxy-5-keto-D-gluconic acid 6-phosphate + ADP (R05661, EC 2.7.1.92). Catalysed by 5-dehydro-2-deoxygluconokinase: iolC (ES15_3059).
* D-Ribulose 5-phosphate <=> D-Ribulose. ATP + D-Ribulose <=> ADP + D-Ribulose 5-phosphate (R01526, EC 2.7.1.16). Catalysed by L-ribulokinase: ES15_3259.
* GTP <=> GMP. GTP + H2O <=> GMP + Diphosphate (R00426, EC 3.6.1.9). Catalysed by nucleoside triphosphate diphosphatase: mazG.
* GTP <=> Guanosine 3'-diphosphate 5'-triphosphate. ATP + GTP <=> AMP + Guanosine 3'-diphosphate 5'-triphosphate (R00429, EC 2.7.6.5). Catalysed by GTP pyrophosphokinase: relA (ES15_0779); GTP diphosphokinase / guanosine-3',5'-bis(diphosphate) 3'-diphosphatase: spoT (ES15_0056).
* Guanosine 3'-diphosphate 5'-triphosphate <=> Guanosine 3',5'-bis(diphosphate). Guanosine 3'-diphosphate 5'-triphosphate + H2O <=> Guanosine 3',5'-bis(diphosphate) + Orthophosphate (R03409, EC 3.6.1.11, 3.6.1.40). Catalysed by exopolyphosphatase / guanosine-5'-triphosphate,3'-diphosphate pyrophosphatase: ppx1 (ES15_1030), ppx2 (ES15_3703).
* Guanosine 3',5'-bis(diphosphate) <=> GDP. Guanosine 3',5'-bis(diphosphate) + H2O <=> GDP + Diphosphate (R00336, EC 3.1.7.2). Catalysed by GTP diphosphokinase / guanosine-3',5'-bis(diphosphate) 3'-diphosphatase: spoT.
* GDP <=> GTP. GTP + Pyruvate <=> GDP + Phosphoenolpyruvate (R00430, EC 2.7.1.40). Catalysed by pyruvate kinase: pyk1, pyk2.
* GTP <=> 3',5'-Cyclic GMP. GTP <=> 3',5'-Cyclic GMP + Diphosphate (R00434, EC 4.6.1.1). Catalysed by adenylate cyclase, class 1: cyaA (ES15_3683).
* GMP <=> Guanosine. ATP + Guanosine <=> ADP + GMP (R01228, EC 2.7.1.73). Catalysed by inosine kinase: gsk (ES15_2877).
* Guanine <=> GMP. GMP + Diphosphate <=> Guanine + 5-Phospho-alpha-D-ribose 1-diphosphate (R01229, EC 2.4.2.22, 2.4.2.8). Catalysed by hypoxanthine phosphoribosyltransferase: hpt (ES15_3194); xanthine phosphoribosyltransferase: gpt (ES15_3108).
* Xanthine <=> Xanthosine 5'-phosphate. Xanthosine 5'-phosphate + Diphosphate <=> Xanthine + 5-Phospho-alpha-D-ribose 1-diphosphate (R02142, EC 2.4.2.22, 2.4.2.8). Catalysed by hypoxanthine phosphoribosyltransferase: hpt; xanthine phosphoribosyltransferase: gpt.
* Xanthosine 5'-phosphate <=> Xanthosine. Xanthosine 5'-phosphate + H2O <=> Xanthosine + Orthophosphate (R02719, EC 3.1.3.5). Catalysed by 5'-nucleotidase: ES15_2745; 5'/3'-nucleotidase: surE; 5'-nucleotidase / UDP-sugar diphosphatase: ushA.
* Xanthosine <=> Xanthine. Xanthosine + Orthophosphate <=> Xanthine + alpha-D-Ribose 1-phosphate (R02297, EC 2.4.2.1). Catalysed by purine-nucleoside phosphorylase: ES15_3343; purine/pyrimidine-nucleoside phosphorylase: ES15_2992.
* dGTP <=> dGMP. dGTP + H2O <=> dGMP + Diphosphate (R01855, EC 3.6.1.-). Catalysed by XTP/dITP diphosphohydrolase: rdgB (ES15_0660).
* dGTP <=> Deoxyguanosine. dGTP + H2O <=> Deoxyguanosine + Triphosphate (R01856, EC 3.1.5.1). Catalysed by dGTPase: dgt (ES15_3168).
* Deoxyguanosine <=> dGMP. dGMP + H2O <=> Deoxyguanosine + Orthophosphate (R01968, EC 3.1.3.5, 3.1.3.89). Catalysed by 5'-nucleotidase: ES15_2745; 5'/3'-nucleotidase: surE; 5'-deoxynucleotidase: yfbR (ES15_1183); 5'-nucleotidase / UDP-sugar diphosphatase: ushA.
* Deoxyguanosine <=> Guanine. Deoxyguanosine + Orthophosphate <=> Guanine + 2-Deoxy-D-ribose 1-phosphate (R01969, EC 2.4.2.1). Catalysed by purine-nucleoside phosphorylase: ES15_3343.
* GTP <=> dGTP. GTP + Formate <=> dGTP + CO2 + H2O (R11633, EC 1.1.98.6). Catalysed by ribonucleoside-triphosphate reductase (formate): nrdD (ES15_0555).
* Dihydrofolate <=> Folate. Dihydrofolate + NAD+ <=> Folate + NADH + H+ (R02235, EC 1.5.1.3). Catalysed by dihydrofolate reductase: ES15_3272.
* Folate <=> Tetrahydrofolate. Tetrahydrofolate + 2 NAD+ <=> Folate + 2 NADH + 2 H+ (R00937, EC 1.5.1.3). Catalysed by dihydrofolate reductase: ES15_3272.
* Tetrahydrofolate <=> 10-Formyltetrahydrofolate. 10-Formyltetrahydrofolate + H2O <=> Formate + Tetrahydrofolate (R00944, EC 3.5.1.10). Catalysed by formyltetrahydrofolate deformylase: purU (ES15_1757).
* Folinic acid <=> 5,10-Methenyltetrahydrofolate. ATP + Folinic acid + H+ <=> ADP + Orthophosphate + 5,10-Methenyltetrahydrofolate (R02301, EC 6.3.3.2). Catalysed by 5-formyltetrahydrofolate cyclo-ligase: ES15_0691.
* Tetrahydrofolate <=> 10-Formyltetrahydrofolate. L-Methionyl-tRNA + 10-Formyltetrahydrofolate <=> Tetrahydrofolate + N-Formylmethionyl-tRNA (R03940, EC 2.1.2.9). Catalysed by methionyl-tRNA formyltransferase: fmt (ES15_0362).
* Tetrahydrofolate <=> 5,10-Methenyltetrahydrofolate. 5'-Phosphoribosylglycinamide + 5,10-Methenyltetrahydrofolate + H2O <=> 5'-Phosphoribosyl-N-formylglycinamide + Tetrahydrofolate (R04326, EC 2.1.2.2). Catalysed by phosphoribosylglycinamide formyltransferase 1: purN.
* Folate <=> Tetrahydrofolate. Tetrahydrofolate + 2 NADP+ <=> Folate + 2 NADPH + 2 H+ (R00940, EC 1.5.1.3). Catalysed by dihydrofolate reductase: ES15_3272.
* Dihydrofolate <=> Folate. Dihydrofolate + NADP+ <=> Folate + NADPH + H+ (R02236, EC 1.5.1.3). Catalysed by dihydrofolate reductase: ES15_3272.
* Thiosulfate <=> Sulfite. Thiosulfate + Cyanide ion <=> Sulfite + Thiocyanate (R01931, EC 2.8.1.1). Catalysed by thiosulfate/3-mercaptopyruvate sulfurtransferase: sseA; thiosulfate sulfurtransferase: glpE (ES15_0248).
* P1,P4-Bis(5'-adenosyl)tetraphosphate <=> ADP. P1,P4-Bis(5'-adenosyl)tetraphosphate + H2O <=> 2 ADP (R00125, EC 3.6.1.41). Catalysed by bis(5'-nucleosyl)-tetraphosphatase (symmetrical): ES15_3271.
* AMP <=> Adenine. AMP + H2O <=> Adenine + D-Ribose 5-phosphate (R00182, EC 3.2.2.4). Catalysed by AMP nucleosidase: amn (ES15_1454); pyrimidine/purine-5'-nucleotide nucleosidase: ES15_0770.
* Adenosine <=> Adenine. Adenosine + Orthophosphate <=> Adenine + alpha-D-Ribose 1-phosphate (R01561, EC 2.4.2.1). Catalysed by purine-nucleoside phosphorylase: ES15_3343; purine-nucleoside/S-methyl-5'-thioadenosine phosphorylase / adenosine deaminase: ES15_0941; purine/pyrimidine-nucleoside phosphorylase: ES15_2992.
* AMP <=> Adenine. AMP + Diphosphate <=> Adenine + 5-Phospho-alpha-D-ribose 1-diphosphate (R00190, EC 2.4.2.7). Catalysed by adenine phosphoribosyltransferase: apt (ES15_2892).
* ATP <=> AMP. ATP + H2O <=> AMP + Diphosphate (R00087, EC 3.6.1.9). Catalysed by nucleoside triphosphate diphosphatase: mazG.
* ATP <=> 3',5'-Cyclic AMP. ATP <=> 3',5'-Cyclic AMP + Diphosphate (R00089, EC 4.6.1.1). Catalysed by adenylate cyclase, class 1: cyaA.
* 3',5'-Cyclic AMP <=> AMP. 3',5'-Cyclic AMP + H2O <=> AMP (R00191, EC 3.1.4.53). Catalysed by 3',5'-cyclic-AMP phosphodiesterase: ES15_0649.
* dATP <=> dADP. dATP + Pyruvate <=> dADP + Phosphoenolpyruvate (R01138, EC 2.7.1.40). Catalysed by pyruvate kinase: pyk1, pyk2.
* dADP <=> dAMP. ATP + dAMP <=> ADP + dADP (R01547, EC 2.7.4.3). Catalysed by adenylate kinase: adk.
* dAMP <=> Deoxyadenosine. dAMP + H2O <=> Deoxyadenosine + Orthophosphate (R02088, EC 3.1.3.5, 3.1.3.89). Catalysed by 5'-nucleotidase: ES15_2745; 5'/3'-nucleotidase: surE; 5'-deoxynucleotidase: yfbR; 5'-nucleotidase / UDP-sugar diphosphatase: ushA.
* Deoxyadenosine <=> Deoxyinosine. Deoxyadenosine + H2O <=> Deoxyinosine + Ammonia (R02556, EC 3.5.4.4). Catalysed by adenosine deaminase: add.
* Deoxyadenosine <=> Adenine. Deoxyadenosine + Orthophosphate <=> Adenine + 2-Deoxy-D-ribose 1-phosphate (R02557, EC 2.4.2.1). Catalysed by purine-nucleoside phosphorylase: ES15_3343.
* ATP <=> dATP. ATP + Formate <=> dATP + CO2 + H2O (R11634, EC 1.1.98.6). Catalysed by ribonucleoside-triphosphate reductase (formate): nrdD.
* Methanesulfonic acid <=> Sulfite. Methanesulfonic acid + Reduced FMN + Oxygen <=> FMN + Sulfite + H2O + Formaldehyde (R10206, EC 1.14.14.34, 1.14.14.5). Catalysed by FMN reductase: ssuE (ES15_2502); alkanesulfonate monooxygenase: ssuD (ES15_2504).
* Dimethyl sulfide <=> Dimethyl sulfoxide. Dimethyl sulfide + Menaquinone + H2O <=> Dimethyl sulfoxide + Menaquinol (R09501, EC 1.8.5.3). Catalysed by anaerobic dimethyl sulfoxide reductase subunit A: dmsA1 (ES15_1928); anaerobic dimethyl sulfoxide reductase subunit B: ES15_1927.
* L-Methionine <=> L-Methionine S-oxide. L-Methionine + Thioredoxin disulfide + H2O <=> L-Methionine S-oxide + Thioredoxin (R02025, EC 1.8.4.14). Catalysed by L-methionine (R)-S-oxide reductase: ES15_1622.
* Cob(I)yrinate a,c diamide <=> Adenosyl cobyrinate a,c diamide. Cob(I)yrinate a,c diamide + ATP <=> Adenosyl cobyrinate a,c diamide + Triphosphate (R05220, EC 2.5.1.17). Catalysed by cob(I)alamin adenosyltransferase: ES15_1795.
* 1-(5'-Phosphoribosyl)-5-amino-4-imidazolecarboxamide <=> 5-Amino-4-imidazolecarboxyamide. 1-(5'-Phosphoribosyl)-5-amino-4-imidazolecarboxamide + Diphosphate <=> 5-Amino-4-imidazolecarboxyamide + 5-Phospho-alpha-D-ribose 1-diphosphate (R04378, EC 2.4.2.7). Catalysed by adenine phosphoribosyltransferase: apt.
* IMP <=> Inosine. ATP + Inosine <=> ADP + IMP (R01131, EC 2.7.1.73). Catalysed by inosine kinase: gsk.
* Hypoxanthine <=> Deoxyinosine. Deoxyinosine + Orthophosphate <=> Hypoxanthine + 2-Deoxy-D-ribose 1-phosphate (R02748, EC 2.4.2.1). Catalysed by purine-nucleoside phosphorylase: ES15_3343.
* IMP <=> Hypoxanthine. IMP + Diphosphate <=> Hypoxanthine + 5-Phospho-alpha-D-ribose 1-diphosphate (R01132, EC 2.4.2.8). Catalysed by hypoxanthine phosphoribosyltransferase: hpt.
* IMP <=> GMP. IMP + Ammonia + NADP+ <=> GMP + NADPH + H+ (R01134, EC 1.7.1.7). Catalysed by GMP reductase: guaC (ES15_3219).
* Dimethylallyl diphosphate <=> tRNA containing 6-isopentenyladenosine. Dimethylallyl diphosphate + tRNA adenine <=> Diphosphate + tRNA containing 6-isopentenyladenosine (R01122, EC 2.5.1.75). Catalysed by tRNA dimethylallyltransferase: miaA (ES15_0483).
* 3-Methyl-2-oxobutanoic acid <=> L-Valine. L-Valine + Pyruvate <=> 3-Methyl-2-oxobutanoic acid + L-Alanine (R01215, EC 2.6.1.66). Catalysed by valine--pyruvate aminotransferase: avtA (ES15_0126); alanine-synthesizing transaminase: alaA.
* 2-Oxobutanoate <=> Propanoyl-CoA. 2-Oxobutanoate + CoA <=> Propanoyl-CoA + Formate (R06987, EC 2.3.1.54). Catalysed by formate C-acetyltransferase: pflD2.
* alpha-D-Glucose <=> D-Fructose (R00878, EC 5.3.1.5). Catalysed by xylose isomerase: xylA (ES15_0133).
* D-Fructose <=> D-Fructose 6-phosphate. ATP + D-Fructose <=> ADP + D-Fructose 6-phosphate (R00760, EC 2.7.1.4). Catalysed by fructokinase: scrK (ES15_2990), ES15_3482.
* D-Fructose 1-phosphate <=> Glycerone phosphate. D-Fructose 1-phosphate <=> Glycerone phosphate + D-Glyceraldehyde (R02568, EC 4.1.2.13). Catalysed by fructose-bisphosphate aldolase, class II: fbaA; fructose-bisphosphate aldolase, class I: fbaB.
* D-Fructose 1-phosphate <=> D-Fructose 1,6-bisphosphate. ATP + D-Fructose 1-phosphate <=> ADP + D-Fructose 1,6-bisphosphate (R13203, EC 2.7.1.56). Catalysed by 1-phosphofructokinase: fruK (ES15_1318).
* D-Mannose <=> D-Mannose 6-phosphate. Protein N(pi)-phospho-L-histidine + D-Mannose <=> Protein histidine + D-Mannose 6-phosphate (R02630, EC 2.7.1.191). Catalysed by mannose PTS system EIIAB component: ES15_1638; mannose PTS system EIIC component: ES15_1637; mannose PTS system EIID component: ES15_1636.
* D-Fructose <=> D-Fructose 1-phosphate. Protein N(pi)-phospho-L-histidine + D-Fructose <=> Protein histidine + D-Fructose 1-phosphate (R03232, EC 2.7.1.202). Catalysed by fructose PTS system EIIBC or EIIC component: fruA (ES15_1319), ES15_3283.
* alpha-D-Glucose <=> beta-D-Glucose (R01602, EC 5.1.3.3). Catalysed by aldose 1-epimerase: ES15_0034, galM.
* beta-D-Glucose <=> beta-D-Glucose 6-phosphate. ATP + beta-D-Glucose <=> ADP + beta-D-Glucose 6-phosphate (R01600, EC 2.7.1.2). Catalysed by glucokinase: glk.
* alpha-D-Glucose 6-phosphate <=> alpha-D-Glucose. Protein N(pi)-phospho-L-histidine + D-Glucose <=> Protein histidine + alpha-D-Glucose 6-phosphate (R02738, EC 2.7.1.199). Catalysed by sugar PTS system EIIA component: crr (ES15_1095); glucose PTS system EIICB or EIICBA component: ptsG (ES15_2385); maltose/glucose PTS system EIICB component: malX1 (ES15_0785), malX2 (ES15_1007), malX3 (ES15_2130); glucose PTS system EIICBA or EIICB component: gamP (ES15_2849).
* CTP <=> CMP. CTP + H2O <=> CMP + Diphosphate (R00515, EC 3.6.1.65, 3.6.1.9, 3.6.1.-). Catalysed by nucleoside triphosphate diphosphatase: mazG; nucleoside triphosphate pyrophosphatase: ES15_3584; (d)CTP diphosphatase: nudG (ES15_2309).
* CMP <=> Cytosine. CMP + H2O <=> Cytosine + D-Ribose 5-phosphate (R00510, EC 3.2.2.10). Catalysed by pyrimidine/purine-5'-nucleotide nucleosidase: ES15_0770.
* CMP <=> Cytidine. CMP + H2O <=> Cytidine + Orthophosphate (R00511, EC 3.1.3.5, 3.1.3.-). Catalysed by 5'-nucleotidase: ES15_2745; 5'/3'-nucleotidase: surE; pyrimidine 5'-nucleotidase: ES15_3353; 5'-nucleotidase / UDP-sugar diphosphatase: ushA.
* Cytidine <=> Uridine. Cytidine + H2O <=> Uridine + Ammonia (R01878, EC 3.5.4.5). Catalysed by cytidine deaminase: cdd (ES15_1335).
* Uridine <=> Uracil. Uridine + H2O <=> Uracil + D-Ribose (R01080, EC 3.2.2.3, 3.2.2.8). Catalysed by non-specific riboncleoside hydrolase: rihC (ES15_3288).
* Uracil <=> Cytosine. Cytosine + H2O <=> Uracil + Ammonia (R00974, EC 3.5.4.1). Catalysed by cytosine/creatinine deaminase: ES15_3376.
* Cytidine <=> Cytosine. Cytidine + H2O <=> Cytosine + D-Ribose (R02137, EC 3.2.2.8). Catalysed by non-specific riboncleoside hydrolase: rihC.
* Cytidine <=> Cytosine. Cytidine + Orthophosphate <=> Cytosine + alpha-D-Ribose 1-phosphate (R02296, EC 2.4.2.2). Catalysed by purine/pyrimidine-nucleoside phosphorylase: ES15_2992.
* CMP <=> Cytidine. ATP + Cytidine <=> ADP + CMP (R00513, EC 2.7.1.48). Catalysed by uridine kinase: udk (ES15_1390).
* CMP <=> Cytidine. UTP + Cytidine <=> UDP + CMP (R00516). Catalysed by uridine kinase: udk.
* CMP <=> Cytidine. GTP + Cytidine <=> GDP + CMP (R00517, EC 2.7.1.48). Catalysed by uridine kinase: udk.
* CMP <=> Cytidine. dATP + Cytidine <=> dADP + CMP (R01548). Catalysed by uridine kinase: udk.
* CMP <=> Cytidine. dGTP + Cytidine <=> dGDP + CMP (R02091). Catalysed by uridine kinase: udk.
* CMP <=> Cytidine. dCTP + Cytidine <=> dCDP + CMP (R02371). Catalysed by uridine kinase: udk.
* CMP <=> Cytidine. dUTP + Cytidine <=> dUDP + CMP (R02372). Catalysed by uridine kinase: udk.
* CDP <=> CMP. ATP + CMP <=> ADP + CDP (R00512, EC 2.7.4.25). Catalysed by CMP/dCMP kinase: cmk (ES15_2531).
* dCTP <=> dCMP. dCTP + H2O <=> dCMP + Diphosphate (R01668, EC 3.6.1.65). Catalysed by (d)CTP diphosphatase: nudG.
* dCTP <=> dUTP. dCTP + H2O <=> dUTP + Ammonia (R02325, EC 3.5.4.13). Catalysed by dCTP deaminase: dcd (ES15_1391).
* dUDP <=> dUMP. ATP + dUMP <=> ADP + dUDP (R02098, EC 2.7.4.9). Catalysed by dTMP kinase: tmk.
* dUTP <=> UTP. UTP + Formate <=> dUTP + CO2 + H2O (R11635, EC 1.1.98.6). Catalysed by ribonucleoside-triphosphate reductase (formate): nrdD.
* CTP <=> dCTP. CTP + Formate <=> dCTP + CO2 + H2O (R11636, EC 1.1.98.6). Catalysed by ribonucleoside-triphosphate reductase (formate): nrdD.
* L-Serine <=> D-Serine (R00589, EC 5.1.1.10). Catalysed by amino-acid racemase: ES15_0729.
* L-Serine <=> Dehydroalanine. L-Serine <=> Dehydroalanine + H2O (R00590, EC 4.3.1.17). Catalysed by L-serine dehydratase: sdaA1, sdaA2.
* L-Serine <=> L-Cysteine. L-Serine + Hydrogen sulfide <=> L-Cysteine + H2O (R00891, EC 4.2.1.22). Catalysed by cystathionine beta-synthase: ES15_2857.
* L-Serine <=> 5,10-Methylenetetrahydromethanopterin. L-Serine + 5,6,7,8-Tetrahydromethanopterin <=> 5,10-Methylenetetrahydromethanopterin + Glycine + H2O (R09099, EC 2.1.2.1). Catalysed by glycine hydroxymethyltransferase: glyA.
* Chitobiose <=> N-Acetyl-D-glucosamine. Chitobiose + H2O <=> 2 N-Acetyl-D-glucosamine (R00022, EC 3.2.1.52). Catalysed by beta-N-acetylhexosaminidase: nagZ (ES15_2379); hexosaminidase: ES15_2737.
* Uroporphyrinogen I <=> Coproporphyrinogen I. Uroporphyrinogen I <=> Coproporphyrinogen I + 4 CO2 (R04972, EC 4.1.1.37). Catalysed by uroporphyrinogen decarboxylase: hemE.
* Heme <=> Heme O. Heme + H2O + trans,trans-Farnesyl diphosphate <=> Heme O + Diphosphate (R07411, EC 2.5.1.141). Catalysed by heme o synthase: cyoE (ES15_2957).
* Hydroxyproline <=> L-1-Pyrroline-3-hydroxy-5-carboxylate. Hydroxyproline + NAD+ <=> L-1-Pyrroline-3-hydroxy-5-carboxylate + NADH + H+ (R03291, EC 1.5.1.2). Catalysed by pyrroline-5-carboxylate reductase: proC.
* Hydroxyproline <=> L-1-Pyrroline-3-hydroxy-5-carboxylate. Hydroxyproline + NADP+ <=> L-1-Pyrroline-3-hydroxy-5-carboxylate + NADPH + H+ (R03293, EC 1.5.1.2). Catalysed by pyrroline-5-carboxylate reductase: proC.
* alpha-D-Ribose 1-phosphate <=> D-Ribose 5-phosphate (R01057, EC 5.4.2.2, 5.4.2.7). Catalysed by phosphoglucomutase: ES15_2730; phosphopentomutase: ES15_3344.
* UMP <=> UTP. UTP + H2O <=> UMP + Diphosphate (R00662, EC 3.6.1.9, 3.6.1.-). Catalysed by nucleoside triphosphate diphosphatase: mazG; nucleoside triphosphate pyrophosphatase: ES15_3584; UTP pyrophosphatase: ygjP (ES15_3452).
* UMP <=> Uridine. UMP + H2O <=> Uridine + Orthophosphate (R00963, EC 3.1.3.5, 3.1.3.-). Catalysed by 5'-nucleotidase: ES15_2745; 5'/3'-nucleotidase: surE; pyrimidine 5'-nucleotidase: ES15_3353; 5'-nucleotidase / UDP-sugar diphosphatase: ushA.
* UMP <=> Uracil. UMP + Diphosphate <=> Uracil + 5-Phospho-alpha-D-ribose 1-diphosphate (R00966, EC 2.4.2.9). Catalysed by uracil phosphoribosyltransferase: upp (ES15_1034).
* UMP <=> Uridine. UTP + Uridine <=> UDP + UMP (R00967). Catalysed by uridine kinase: udk.
* UMP <=> Uridine. GTP + Uridine <=> GDP + UMP (R00968, EC 2.7.1.48). Catalysed by uridine kinase: udk.
* UMP <=> Uridine. ITP + Uridine <=> IDP + UMP (R00970). Catalysed by uridine kinase: udk.
* UMP <=> Uridine. dGTP + Uridine <=> dGDP + UMP (R01880). Catalysed by uridine kinase: udk.
* UMP <=> Uridine. dTTP + Uridine <=> dTDP + UMP (R02097). Catalysed by uridine kinase: udk.
* UMP <=> Uridine. dCTP + Uridine <=> dCDP + UMP (R02327). Catalysed by uridine kinase: udk.
* UMP <=> Uridine. dUTP + Uridine <=> dUDP + UMP (R02332). Catalysed by uridine kinase: udk.
* UMP <=> Uracil. UMP + H2O <=> Uracil + D-Ribose 5-phosphate (R12955, EC 3.2.2.10). Catalysed by pyrimidine/purine-5'-nucleotide nucleosidase: ES15_0770.
* Riboflavin <=> FMN. FMN + H2O <=> Riboflavin + Orthophosphate (R00548, EC 3.1.3.102, 3.1.3.2). Catalysed by 4-phytase / acid phosphatase: appA (ES15_2251); FMN hydrolase / 5-amino-6-(5-phospho-D-ribitylamino)uracil phosphatase: ES15_2592; FMN hydrolase / 5-amino-6-(5-phospho-D-ribitylamino)uracil phosphatase: ES15_3677.
* Thiamin diphosphate <=> Thiamin monophosphate. Thiamin diphosphate + H2O <=> Thiamin monophosphate + Orthophosphate (R00615, EC 3.6.1.-). Catalysed by ribosome biogenesis GTPase / thiamine phosphate phosphatase: rsgA.
* Thiamin diphosphate <=> Thiamin triphosphate. Thiamin diphosphate + ADP <=> Thiamin triphosphate + AMP (R11319, EC 2.7.4.3). Catalysed by adenylate kinase: adk.
* Inositol 1-phosphate <=> myo-Inositol. Inositol 1-phosphate + H2O <=> myo-Inositol + Orthophosphate (R01185, EC 3.1.3.25). Catalysed by myo-inositol-1(or 4)-monophosphatase: suhB.
* myo-Inositol <=> 2,4,6/3,5-Pentahydroxycyclohexanone. myo-Inositol + NAD+ <=> 2,4,6/3,5-Pentahydroxycyclohexanone + NADH + H+ (R01183, EC 1.1.1.18). Catalysed by myo-inositol 2-dehydrogenase / D-chiro-inositol 1-dehydrogenase: iolG (ES15_3056).
* 2,4,6/3,5-Pentahydroxycyclohexanone <=> 3D-3,5/4-Trihydroxycyclohexane-1,2-dione. 2,4,6/3,5-Pentahydroxycyclohexanone <=> 3D-3,5/4-Trihydroxycyclohexane-1,2-dione + H2O (R02782, EC 4.2.1.44). Catalysed by inosose dehydratase: iolE (ES15_3054).
* 3D-3,5/4-Trihydroxycyclohexane-1,2-dione <=> 5-Deoxy-D-glucuronate. 3D-3,5/4-Trihydroxycyclohexane-1,2-dione + H2O <=> 5-Deoxy-D-glucuronate (R08603, EC 3.7.1.22). Catalysed by 3D-(3,5/4)-trihydroxycyclohexane-1,2-dione acylhydrolase (decyclizing): iolD (ES15_3057).
* 5-Deoxy-D-glucuronate <=> 2-Deoxy-5-keto-D-gluconic acid (R08503, EC 5.3.1.30). Catalysed by 5-deoxy-glucuronate isomerase: iolB (ES15_3061).
* Menaquinone <=> Menaquinol. Menaquinone + H+ + NADH <=> Menaquinol + NAD+ (R02964, EC 1.6.5.2). Catalysed by NAD(P)H dehydrogenase (quinone): ES15_1716; NAD(P)H dehydrogenase (quinone): ES15_2469; NAD(P)H dehydrogenase (quinone): ES15_0518.
* 2-Polyprenyl-6-methoxyphenol <=> 2-Polyprenyl-6-methoxy-1,4-benzoquinone. 2-Polyprenyl-6-methoxyphenol + Oxygen <=> 2-Polyprenyl-6-methoxy-1,4-benzoquinone + H2O (R08773, EC 1.14.13.-). Catalysed by 2-octaprenyl-6-methoxyphenol hydroxylase: ubiH.
* 2-Polyprenyl-6-methoxy-1,4-benzoquinone <=> 2-Polyprenyl-3-methyl-6-methoxy-1,4-benzoquinone. 2-Polyprenyl-6-methoxy-1,4-benzoquinone + S-Adenosyl-L-methionine <=> 2-Polyprenyl-3-methyl-6-methoxy-1,4-benzoquinone + S-Adenosyl-L-homocysteine (R08774). Catalysed by demethylmenaquinone methyltransferase / 2-methoxy-6-polyprenyl-1,4-benzoquinol methylase: ubiE.
* 2-Polyprenyl-3-methyl-6-methoxy-1,4-benzoquinone <=> 2-Polyprenyl-3-methyl-5-hydroxy-6-methoxy-1,4-benzoquinone. 2-Polyprenyl-3-methyl-6-methoxy-1,4-benzoquinone + Reduced acceptor + Oxygen <=> 2-Polyprenyl-3-methyl-5-hydroxy-6-methoxy-1,4-benzoquinone + Acceptor + H2O (R08775, EC 1.14.13.-). Catalysed by 3-demethoxyubiquinol 3-hydroxylase: ubiF.
* Links Ubiquinol and Ubiquinone. 2 Ubiquinol + Oxygen + 4 H+ <=> 2 Ubiquinone + 2 H2O + 4 H+ (R11325, EC 7.1.1.7). Catalysed by cytochrome bd ubiquinol oxidase subunit I: cydA1 (ES15_2090), cydA2 (ES15_2697), cydA3 (ES15_3027); cytochrome bd ubiquinol oxidase subunit II: cydB1 (ES15_2091), cydB2 (ES15_2696), cydB3 (ES15_3028).
* Links Ubiquinol and Ubiquinone. 2 Ubiquinol + Oxygen + 8 H+ <=> 2 Ubiquinone + 2 H2O + 8 H+ (R11335, EC 7.1.1.3). Catalysed by cytochrome o ubiquinol oxidase subunit II: cyoA (ES15_2953); cytochrome o ubiquinol oxidase subunit I: cyoB (ES15_2954).
* L-Homocysteine <=> L-Methionine. S-Methyl-L-methionine + L-Homocysteine <=> 2 L-Methionine (R11063, EC 2.1.1.10). Catalysed by homocysteine S-methyltransferase: mmuM (ES15_3023).
* meso-2,6-Diaminoheptanedioate <=> UDP-N-acetylmuramoyl-L-alanyl-gamma-D-glutamyl-meso-2,6-diaminopimelate. ATP + UDP-N-acetylmuramoyl-L-alanyl-D-glutamate + meso-2,6-Diaminoheptanedioate <=> ADP + Orthophosphate + UDP-N-acetylmuramoyl-L-alanyl-gamma-D-glutamyl-meso-2,6-diaminopimelate (R02788, EC 6.3.2.13). Catalysed by UDP-N-acetylmuramoyl-L-alanyl-D-glutamate--2,6-diaminopimelate ligase: ES15_3237.
* UDP-N-acetylmuramoyl-L-alanyl-gamma-D-glutamyl-meso-2,6-diaminopimelate <=> UDP-N-acetylmuramoyl-L-alanyl-D-glutamyl-6-carboxy-L-lysyl-D-alanyl-D-alanine. ATP + UDP-N-acetylmuramoyl-L-alanyl-gamma-D-glutamyl-meso-2,6-diaminopimelate + D-Alanyl-D-alanine <=> ADP + Orthophosphate + UDP-N-acetylmuramoyl-L-alanyl-D-glutamyl-6-carboxy-L-lysyl-D-alanyl-D-alanine (R04617, EC 6.3.2.10). Catalysed by UDP-N-acetylmuramoyl-tripeptide--D-alanyl-D-alanine ligase: ES15_3236.
* UDP-N-acetylmuramoyl-L-alanyl-D-glutamyl-6-carboxy-L-lysyl-D-alanyl-D-alanine <=> Undecaprenyl-diphospho-N-acetylmuramoyl-L-alanyl-D-glutamyl-meso-2,6-diaminopimeloyl-D-alanyl-D-alanine. UDP-N-acetylmuramoyl-L-alanyl-D-glutamyl-6-carboxy-L-lysyl-D-alanyl-D-alanine + di-trans,poly-cis-Undecaprenyl phosphate <=> UMP + Undecaprenyl-diphospho-N-acetylmuramoyl-L-alanyl-D-glutamyl-meso-2,6-diaminopimeloyl-D-alanyl-D-alanine (R05630, EC 2.7.8.13). Catalysed by phospho-N-acetylmuramoyl-pentapeptide-transferase: ES15_3235.
* Undecaprenyl-diphospho-N-acetylmuramoyl-L-alanyl-D-glutamyl-meso-2,6-diaminopimeloyl-D-alanyl-D-alanine <=> Undecaprenyl-diphospho-N-acetylmuramoyl-(N-acetylglucosamine)-L-alanyl-D-glutamyl-meso-2,6-diaminopimeloyl-D-alanyl-D-alanine. Undecaprenyl-diphospho-N-acetylmuramoyl-L-alanyl-D-glutamyl-meso-2,6-diaminopimeloyl-D-alanyl-D-alanine + UDP-N-acetyl-alpha-D-glucosamine <=> Undecaprenyl-diphospho-N-acetylmuramoyl-(N-acetylglucosamine)-L-alanyl-D-glutamyl-meso-2,6-diaminopimeloyl-D-alanyl-D-alanine + UDP (R05032, EC 2.4.1.227). Catalysed by UDP-N-acetylglucosamine--N-acetylmuramyl-(pentapeptide) pyrophosphoryl-undecaprenol N-acetylglucosamine transferase: ES15_3232.
* UDP-glucose <=> D-Glucose 1-phosphate. UDP-glucose + H2O <=> UMP + D-Glucose 1-phosphate (R00287, EC 3.6.1.9). Catalysed by nucleoside triphosphate diphosphatase: mazG.
* Sucrose <=> D-Glucose + D-Fructose. Sucrose + H2O <=> D-Fructose + D-Glucose (R00801, EC 3.2.1.20, 3.2.1.26). Catalysed by alpha-glucosidase: malZ1 (ES15_2610), malZ2 (ES15_2780), malZ3 (ES15_2983); beta-fructofuranosidase: ES15_3485.
* alpha,alpha-Trehalose <=> D-Glucose. alpha,alpha-Trehalose + H2O <=> 2 D-Glucose (R00010, EC 3.2.1.28). Catalysed by alpha,alpha-trehalase: treA1 (ES15_1711), treA2 (ES15_1980).
* UDP-glucose <=> alpha,alpha'-Trehalose 6-phosphate. UDP-glucose + alpha-D-Glucose 6-phosphate <=> UDP + alpha,alpha'-Trehalose 6-phosphate (R02737, EC 2.4.1.15). Catalysed by trehalose 6-phosphate synthase: otsA (ES15_1551).
* alpha,alpha'-Trehalose 6-phosphate <=> D-Glucose. H2O + alpha,alpha'-Trehalose 6-phosphate <=> D-Glucose + D-Glucose 6-phosphate (R00837, EC 3.2.1.122, 3.2.1.93). Catalysed by trehalose-6-phosphate hydrolase: treC (ES15_0558); maltose-6'-phosphate glucosidase: glvA1 (ES15_1006), glvA2 (ES15_3859).
* alpha,alpha'-Trehalose 6-phosphate <=> alpha,alpha-Trehalose. alpha,alpha'-Trehalose 6-phosphate + H2O <=> alpha,alpha-Trehalose + Orthophosphate (R02778, EC 3.1.3.12). Catalysed by trehalose 6-phosphate phosphatase: otsB (ES15_1550).
* Cellobiose <=> D-Glucose. Cellobiose + H2O <=> 2 D-Glucose (R00306, EC 3.2.1.21). Catalysed by beta-glucosidase: bglX1.
* Cellodextrin <=> Cellobiose. Cellodextrin + (n-2) H2O <=> (n-2) D-Glucose + Cellobiose (R02887, EC 3.2.1.21). Catalysed by beta-glucosidase: bglX1.
* beta-D-Glucoside <=> D-Glucose. beta-D-Glucoside + H2O <=> D-Glucose + ROH (R03527, EC 3.2.1.21). Catalysed by beta-glucosidase: bglX1.
* L-Xylulose <=> L-Xylulose 1-phosphate. ATP + L-Xylulose <=> ADP + L-Xylulose 1-phosphate (R01902, EC 2.7.1.5). Catalysed by rhamnulokinase: rhaB (ES15_3761).
* L-Xylulose 1-phosphate <=> Glycolaldehyde. L-Xylulose 1-phosphate <=> Glycerone phosphate + Glycolaldehyde (R01785, EC 4.1.2.19). Catalysed by rhamnulose-1-phosphate aldolase: rhaD (ES15_3763).
* L-Arabinose <=> L-Ribulose (R01761, EC 5.3.1.4). Catalysed by L-arabinose isomerase: ES15_3260.
* O-Succinyl-L-homoserine <=> 2-Oxobutanoate. O-Succinyl-L-homoserine + H2O <=> 2-Oxobutanoate + Succinate + Ammonia (R00999, EC 2.5.1.48). Catalysed by cystathionine gamma-synthase: metB.
* O-Succinyl-L-homoserine <=> L-Homocysteine. O-Succinyl-L-homoserine + Hydrogen sulfide <=> L-Homocysteine + Succinate (R01288, EC 2.5.1.48). Catalysed by cystathionine gamma-synthase: metB.
* Indolepyruvate <=> Indole-3-acetaldehyde. Indolepyruvate <=> Indole-3-acetaldehyde + CO2 (R01974, EC 4.1.1.74). Catalysed by indolepyruvate decarboxylase: ipdC (ES15_1112).
* 3-Hydroxyanthranilate <=> Cinnavalininate. 2 3-Hydroxyanthranilate + 4 Oxygen <=> Cinnavalininate + 2 Superoxide + 2 Hydrogen peroxide + 2 H+ (R02670, EC 1.11.1.21, 1.11.1.6). Catalysed by catalase: katE (ES15_2296); catalase-peroxidase: katG.

Name of this pathway: Metabolic pathways - Cronobacter sakazakii ES15
KEGG pathway csk01100
